One subsystem of 1019.50 (emmamglass/PATHGENN), a genome-scale metabolic model of Capnocytophaga sputigena: 14 reactions and 12 genes.
The model file names no subsystems; reactions are grouped by the subsystem or pathway that their identifiers have in BiGG, VMH, KEGG or MetaCyc, so a group may be only a fragment of its pathway.
Identifiers like lpil:LIP_0154 are KEGG genes, often of other species, which seem to stand in for this genome's matching genes.

- 5-Formyltetrahydrofolate + ATP -> ADP + Phosphate + 5-10-Methenyltetrahydrofolate in the cytosol. 5-Formyltetrahydrofolate Cyclo-Ligase (EC 6.3.3.2), encoded by lpil:LIP_0154 or cspu:CGC55_13935.
- 2 H+ + Tetrahydrofolate + N-Formyl-GAR <-> 5-10-Methenyltetrahydrofolate + GAR + H2O in the cytosol. N2-Formyl-N1-(5-phospho-D-ribosyl)glycinamide formyltransferase (EC 2.1.2.2), encoded by cspu:CGC55_06405.
- H+ + 10-Formyltetrahydrofolate <-> H2O + 5-10-Methenyltetrahydrofolate in the cytosol. Methenyltetrahydrofolate Cyclohydrolase (EC 3.5.4.9), encoded by cspu:CGC55_03415 or pbk:Back11_04660.
- NADPH + 5-10-Methenyltetrahydrofolate <-> NADP + 5-10-Methylenetetrahydrofolate in the cytosol. Methylenetetrahydrofolate Dehydrogenase (Nadp+) (EC 1.5.1.5), encoded by cspu:CGC55_03415 or pbk:Back11_04660.
- NADH + H+ + 5-10-Methylenetetrahydrofolate <-> 5-Methyltetrahydrofolate + NAD in the cytosol. 5-Methyltetrahydrofolate:Nad+ Oxidoreductase (EC 1.5.1.20), encoded by cspu:CGC55_11810.
- NADPH + H+ + 5-10-Methylenetetrahydrofolate <-> NADP + 5-Methyltetrahydrofolate in the cytosol. 5,10-methylenetetrahydrofolate reductase (FADH)-(NADP) (EC 1.5.1.20), encoded by cspu:CGC55_11810.
- Folate + 2 NADPH + 2 H+ <-> 2 NADP + Tetrahydrofolate in the cytosol. 5,6,7,8-Tetrahydrofolate:Nadp+ Oxidoreductase (EC 1.5.1.3), encoded by marf:CJ739_2084 or cspu:CGC55_12055.
- NADP + Tetrahydrofolate <-> NADPH + H+ + Dihydrofolate in the cytosol. 5,6,7,8-tetrahydrofolate:NADP+ oxidoreductase (EC 1.5.1.3), encoded by marf:CJ739_2084 or cspu:CGC55_12055.
- Dihydrofolate + NAD <-> NADH + H+ + Folate in the cytosol. Dihydrofolate:NAD+ oxidoreductase (EC 1.5.1.3), encoded by marf:CJ739_2084 or cspu:CGC55_12055.
- 2 NAD + Tetrahydrofolate <-> 2 NADH + 2 H+ + Folate in the cytosol. 5,6,7,8-Tetrahydrofolate:NAD+ oxidoreductase (EC 1.5.1.3), encoded by marf:CJ739_2084 or cspu:CGC55_12055.
- NADP + Dihydrofolate <-> NADPH + H+ + Folate in the cytosol. Dihydrofolate:NADP+ oxidoreductase (EC 1.5.1.3), encoded by marf:CJ739_2084 or cspu:CGC55_12055.
- NADH + H+ + Dihydrofolate <-> NAD + Tetrahydrofolate in the cytosol. 5,6,7,8-Tetrahydrofolate:NAD+ oxidoreductase (EC 1.5.1.3), encoded by marf:CJ739_2084 or cspu:CGC55_12055.
- ATP + Formate + Tetrahydrofolate <-> 10-Formyltetrahydrofolate + ADP + Phosphate in the cytosol. Formate--Tetrahydrofolate Ligase (EC 6.3.4.3), encoded by cspu:CGC55_10055.
- L-Methionyl-tRNA + 10-Formyltetrahydrofolate <-> N-Formylmethionyl-tRNA + H+ + Tetrahydrofolate in the cytosol. 10-Formyltetrahydrofolate:L-methionyl-tRNA N-formyltransferase (EC 2.1.2.9), encoded by srb:P148_SR1C001G0826 or cspu:CGC55_05675 or eat:EAT1b_2867.

Subsystem: One carbon pool by folate